Exchange/demand reaction in Escherichia coli KTE61
Subsystem of AGORA2 Escherichia coli KTE61, a genome-scale metabolic model of Escherichia coli KTE61, version 2.01. It holds 586 reactions and 112 genes.

- ATP + Water → ADP + proton + hydrogenphosphate in the cytosol. Demand for ATP, Cytosolic, no gene assigned.
- → DNA replication in the cytosol. DNA replication, encoded by (WP_000059111.1 or A1SU_RS03225) and A1SU_RS02695 and unknown genes and (A1SU_RS11085 or WP_001281242.1) and A1SU_RS16790 and unknown genes and (WP_016239518.1 or A1SU_RS15735) and (A1SU_RS06505 or A1SU_RS20905) and A1SU_RS19895 and unknown gene and A1SU_RS06555 and (WP_000918827.1 or A1SU_RS06335) and A1SU_RS03230 and unknown gene and A1SU_RS19200 and A1SU_RS02110 and A1SU_RS01145 and (WP_000072067.1 or A1SU_RS03240) and unknown gene and A1SU_RS10025 and A1SU_RS21350.
- → Protein biosynthesis in the cytosol. Protein biosynthesis, encoded by A1SU_RS05235 and unknown gene and A1SU_RS05195 and A1SU_RS05225 and A1SU_RS21425 and A1SU_RS05200 and A1SU_RS05015 and A1SU_RS05155 and (A1SU_RS00795 or A1SU_RS07460) and A1SU_RS05230 and A1SU_RS13590 and A1SU_RS05135 and A1SU_RS05190 and A1SU_RS00435 and A1SU_RS03950 and A1SU_RS05120 and A1SU_RS05130 and A1SU_RS13585 and unknown gene and A1SU_RS05010 and A1SU_RS12850 and A1SU_RS13600 and A1SU_RS19190 and (A1SU_RS02105 or A1SU_RS20670) and A1SU_RS19620 and A1SU_RS17600 and A1SU_RS03220 and A1SU_RS22125 and unknown gene and A1SU_RS03945 and A1SU_RS08730 and A1SU_RS00420 and A1SU_RS09105 and A1SU_RS01510 and unknown gene and A1SU_RS05530 and A1SU_RS13985 and A1SU_RS05245 and A1SU_RS00155 and A1SU_RS01520 and (WP_000004473.1 or A1SU_RS05280) and A1SU_RS11665 and A1SU_RS09540 and A1SU_RS03550 and A1SU_RS12745 and A1SU_RS17790 and A1SU_RS05110 and A1SU_RS16840 and A1SU_RS21330 and A1SU_RS05855 and A1SU_RS00425 and A1SU_RS05160 and A1SU_RS05180 and A1SU_RS05210 and A1SU_RS05205 and A1SU_RS09090 and A1SU_RS01515 and A1SU_RS05185 and A1SU_RS04800 and A1SU_RS05150 and A1SU_RS22115 and A1SU_RS13605 and A1SU_RS05115 and A1SU_RS13595 and (A1SU_RS20675 or A1SU_RS05220) and A1SU_RS05140 and A1SU_RS05125 and A1SU_RS03555 and A1SU_RS05750 and A1SU_RS06340 and A1SU_RS05535 and A1SU_RS10095 and A1SU_RS05755 and A1SU_RS05165 and A1SU_RS05175 and A1SU_RS05170 and A1SU_RS05145.
- → RNA transcription in the cytosol. RNA transcription, encoded by unknown genes and A1SU_RS01500 and A1SU_RS09275 and unknown gene and (WP_000437375.1 or A1SU_RS06330) and A1SU_RS01505 and (A1SU_RS03215 or WP_000239730.1) and (A1SU_RS05835 or WP_001031057.1) and A1SU_RS05240 and A1SU_RS10385 and A1SU_RS06385 and A1SU_RS09100.
Boundary reactions, cytosol, leaves the system: 4-Hydroxy-benzyl alcohol; 5-deoxyribose; 5-Methylthio-D-ribose; S-Adenosyl-4-methylthio-2-oxobutanoate; glycolaldehyde; Hydroquinone; Sodium; Biotin; 5-Deoxyadenosine; glycine betaine; KDO(2)-lipid IV(A) with laurate; teichuronic acid (GlcA + GalNac, 45 repeating unit); [ThiS protein].
Boundary reactions, cytosol, both ways: 4,5-dihydroxy-2,3-pentanedione; Produced biomass; 5,6-Dimethylbenzimidazole; Sulfur; Thiocarboxy-[ThiS protein].
Boundary reactions, extracellular space, both ways: 1,5-Diaminopentane; 1-hydroxy S-ibuprofen; 1-hydroxy S-ibuprofen-glucuronide; 1-OH-midazolam-glucuronide; 1-OH-midazolam; 2-Dehydro-3-deoxy-D-gluconate; 2-Demethylmenaquinone 8; 2-hydroxy-atorvastatin-acid / ortho-hydroxy-atorvastatin acid; 2-hydroxy-atorvastatin-acyl-glucuronide; 2-hydroxy-atorvastatin-lactone / ortho-hydroxy-atorvastatin lactone; 2-hydroxy-atorvastatin-lactone-glucuronide; 2-hydroxy-S-ibuprofen; 2-hydroxy S-ibuprofen-glucuronide; 2-Hydroxyphenylacetate; 2-Oxobutanoate; 2-Hydroxycarbamazepine; 2-Hydroxy Carbamazepine Glucuronide; 2-Hydroxymetronidazole; 2-Hydroxymetronidazole Glucuronide; (3,4-dihydroxyphenyl)acetate; L-dopa; 3-hydroxy S-ibuprofen; 3-hydroxy S-ibuprofen-glucuronide; 3-Hydroxyphenylacetate; 3-methoxy-acetaminophen; 3-Hydroxycarbamazepine; 3-Hydroxy Carbamazepine Glucuronide; 3-Hydroxydesloratadine; 3-Hydroxydesloratadine Glucuronide; 3-Hydroxy N-Desethylamiodarone (3-Hydroxy_MDEA) (M8); 3-Hydroxy N-Desethylamiodarone Glucuronide (3-Hydroxy_MDEA_Glc) (M15); 3-Hydroxymorphinan; 3-Hydroxymorphinan O-Glucuronide; 4-Aminobutanoate; 4-Aminobenzoate; 4-Dehydroxytempol; 4-Dehydroxytempol 1-O-Glucuronide; 4-OH-midazolam-glucuronide; (4-hydroxyphenyl)acetaldehyde; 4-Hydroxydiclofenac; 4-Hydroxydiclofenac Glucuronide; 4-Hydroxybenzyl Ketoprofen; 4-Hydroxybenzyl Ketoprofen Glucuronide; 4-Hydroxy Levamisole (M1); 4-Hydroxy Levamisole Glucuronide; 4-Hydroxymethamphetamine; 4-Hydroxymethamphetamine Glucuronide; 4-Hydroxypropanolol; 4-Hydroxypropranolol Glucuronide; 4-Hydroxytriazolam; 4-Hydroxy Triazolam Glucuronide; 4-Hydroxyvoriconazole; 4-Hydroxyvoriconazole Glucuronide; 4-OH-midazolam; 5-Aminosalicylic Acid (Mesalamine); 5-Fluorouracil; 5-Methyltetrahydrofolate; 5-Hydroxy-Sulfapyridine; 5-Hydroxy-Sulfapyridine-O-Glucuronide; 5-hydroxy-fluvastatin; 5-hydroxy-fluvastatin-glucuronide; 6-beta-OH-gliclazide; 6-beta-OH-gliclazide-glucuronide; 6-hydroxy-fluvastatin; 6-hydroxy-fluvastatin-glucuronide; 7-Aminoclonazepam; 7-beta-OH-gliclazide; 7-beta-OH-gliclazide-glucuronide; 7-Dehydrochenodeoxycholate; 3alpha,12alpha-Dihydroxy-7-oxo-5beta-cholanate; 7-hydroxy-Efavirenz; 7-hydroxy-Efavirenz Glucuronide; 8,14-Dihydroxyefavirenz; 8,14-Dihydroxyefavirenz Glucuronide; 8-hydroxy-Efavirenz; 8-hydroxy-Efavirenz Glucuronide; chenodeoxycholate; L-cysteate(1-); N-Hydroxylated Phenacetin; N-Hydroxylated Phenacetin Glucuronide; R-6-Hydroxywarfarin; R-6-Hydroxywarfarin Glucuronate; R-7-Hydroxywarfarin; R-7-Hydroxy Warfarin Glucuronate; R-8-Hydroxywarfarin; R-8-Hydroxywarfarin Glucuronate; S-4-Hydroxywarfarin; S-4-Hydroxywarfarin Glucuronate; S-6-Hydroxywarfarin; S-6-Hydroxywarfarin Glucuronate; Acetate; N-Acetyl-5-Aminosalicylic Acid; Acetyl 4-Aminobenzoylglycine; Acetyl 4-Aminobenzoylglycine Glucuronide; Acetoacetate; Acetaldehyde; N-acetyl-D-glucosamine; N-Acetylisoniazid; acetaminophen/ paracetamol; Acetaminophen Glucuronide; Acetaminophen glucuronide; Adenosine; Adenosylcobalamin; 2-Oxoglutarate; D-alanine; L-alanine; L-alanyl-L-aspartate; L-alanyl-L-glutamine; L-alanyl-L-glutamate; L-alanylglycine; L-alanyl-L-histidine; L-alanyl-L-leucine; L-alanyl-L-threonine; Allantoin; 4-Hydroxyalprazolam; 4-Hydroxyalprazolam Glucuronide; Alpha-Hydroxyalprazolam; Alpha-Hydroxyalprazolam Glucuronide; Desmethylalfentanil (AM14); Desmethylalfentanil Glucuronide (AM14 Glucuronide); AM1c (cyclosporine); AM1c-glucuronide (cyclosporine); N-(4-Hydroxyphenyl)Propanamide (AM5); N-(4-Hydroxyphenyl)Propanamide Glucuronide (AM5 Glucuronide); Desmethylnoralfentanil (AM6); Desmethylnoralfentanil Glucuronide (AM6 Glucuronide); Amiodarone; Carboxylamiodarone (M12); Carboxylamiodarone Glucuronide (M19); Amiodarone Glucuronide (M16); 4-Aminobenzoylglycine; 4-Aminobenzoylglycine Glucuronide; Oxidation Product Of M3 M6; Amantadine M6 Glucuronide; 7-Amino Nitrozepam; L-arabinose; Arbutin; L-arginine; L-asparagine; arsenite; arsenate; L-aspartate; atorvastatin-acid; atorvastatin-acyl-glucuronide / G2; atorvastatin-ether-glucuronide -G1; atorvastatin-lactone; atorvastatin-lactone-ether-glucuronide / G3; (Bis-(P-Hydroxyphenyl)-Pyridyl-2-Methane; Bis-(P-Hydroxy-Phenyl)-Pyridyl-2-Methane Glucuronide; BILR 355.
Boundary reactions, extracellular space, both ways: BILR M10; BILR M12; BILR M14; BILR M15; BILR M16; BILR M7; Bosentan; Bosentan Glucuronide; Biotin; Butyrate; butanesulfonate; benzoate; Benzoic Acid Glucuronide; Benzamide; calcium(2+); S-carboxy ibuprofen; S-carboxy ibuprofen glucuronide; Cob(I)alamin; Cob(II)alamin; Carbamazepine; Carbamazepine Glucuronide; Cadmium; CD6168; CD6168 Glucuronide; L-cysteinylglycine; Chloramphenicol; Chloramphenicol 3-Glucuronide; Choline; Cholate; Citrate; Chloride; Celecoxib; Carboxycelecoxib; Carboxycelecoxib Glucuronide; Celecoxib Glucuronide; Clopidogrel Carboxylic Acid; Clopidogrel Acyl-Beta-D-Glucuronide; Carbon dioxide; Co2+; L-Carnitine; cerivastatin-M1; cerivastatin-M23; cytosine; crotonobetaine; Cu2+; cerivastatin-M1-glucuronide; cerivastatin-M23-glucuronide; Cyanate; Cytidine; Clonazepam; Deaminated Amiodarone (M5); Deaminated Amiodarone Glucuronide (M14); 2-deoxyadenosine; Diclofenac; Diclofenac Acyl Glucuronide; deoxycholic acid; Deoxycytidine; Di-N-Desethylamiodarone (DDEA); Di-N-Desethylamiodarone Glucuronide Conjugate (DDEA_Glc); Desmethylastemizole; Desmethylastemozole Glucuronide; Gemcitabine; 2,2-Difluorodeoxyuridine; glycochenodeoxycholate; Deoxyguanosine; 2,3-dihydroxicinnamic acid; 3-(2,3-Dihydroxyphenyl)propanoate; Digoxin; Digoxin 16-Glucuronide; Deoxyinosine; Deleobuvir; Deleobuvir Glucuronide; Dimethylamine; Dimethyl sulfide; Dimethyl sulfoxide; 5-O-Desmethyl Donepezil; 6-O-Desmethyldonepezil; Donepezil Metabolite M11; Donepezil Metabolite M12; Donepezil Metabolite M13; Donepezil Metabolite M14; Donepezil Metabolite M9; Etravarine Dihydroxylated (M4, M5, M6); Etravarine Dihydroxylated Glucuronide; Dihydroxyvoriconazole; Dihydroxyvoriconazole Glucuronide; Dopamine; 2-deoxy-D-ribose; Deoxyuridine; Dextrorphan; Dextrorphan O-Glucuronide; Efavirenz; Efavirenz Glucuronide; Eltrombopag; Eltrombopag Glucuronide (M2); Eltrombopag M3 (Glucuronide Conjugate); Eltrombopag M4 (Glucuronide Conjugate); Estradiol c; 17beta-estradiol 3-glucosiduronic acid; Estriol c; 16-Glucuronide-estriol; Estrone cytosol; estrone 3-glucosiduronic acid; Ethanolamine; ethanesulfonate; Ethanol; Ezetimibe; Ezetimibe Glucuronide; formaldehyde; 5-Fluorocytosine; Fe2+; Fe3+; Ferrichrome; Folate; Formate; D-Fructose; D-Fructuronate; L-Fucose 1-phosphate; Fumarate; fluvastatin; fluvstatin-glucuronide; des-isopropyl-dihydro-fluvastatin-tetranor; des-isopropyl-dihydro-fluvastatin-tetranor-glucuronide; D-Glucose 6-phosphate; D-Galactose; D-Galactarate; D-Galactonate; galactitol; D-Galacturonate; D-Glucosamine; gamma-butyrobetaine; glycocholate; glucuronide-conjugate of 3-methoxy-acetaminophen; D-glucose; D-gluconate; D-glucarate(2-); D-glucuronate; L-glutamine; Galantamine; Galantamine Glucuronide; L-glutamate; Glycine; Glycyl-L-asparagine; Glycyl-L-aspartate; glycine betaine; Glycerol; Glycerol 3-phosphate; glycolate; Gly-Cys; Glycyl-L-glutamine.
Boundary reactions, extracellular space, both ways: Glycyl-L-glutamate; Glycylleucine; Glycyl-L-methionine; Glycylphenylalanine; Glycylproline; Glycyl-L-tyrosine; Gemfibrozil; Gemfibrozil 1-O-Beta-Glucuronide; Gemfibrozil M1 (4-Ring Hydroxylated Metabolite); Gemfibrozil M2 (Benzyl Alcohol Metabolite); Gemfibrozil M3 (Benzoic Acid Metabolite); M3 Glucuronide; M2 Glucuronide; M1 Glucuronide; Guanosine; glucuronide-thiomethyl-acetaminophen conjugate; proton; Hydrogen; Water; Hexadecanoate (n-C16:0); hexanesulfonate; Hg2+; L-histidine; Hesperetin; Hesperetin 3,7-Diglucuronide; Hesperetin 3-O-Glucuronide (Aglycone Of Hesperidin); Hesperetin 3-O-Sulfate; Hesperetin 3-O-Glucuronide 7-Sulfate; Hesperetin 7-O-Glucuronide (Aglycone Of Hesperidin); Hesperetin 7-O-Sulfate; Hesperetin 7-O-Glucuronide 3-Sulfate; Hypoxanthine; ibuprofen-S; ibuprofen acyl glucuronide; L-Idonate; L-isoleucine; Indomethacin; Indomethacin Glucuronide; indole-3-acetate; Indole; Inosine; Indinavir; Indanyl Glucuronide M1; Isethionic acid; Isoniazid; Isosorbide 5-Mononitrate; Isosorbide 5-Mononitrate 2-Beta-D-Glucuronide; potassium; Ketoprofen (2-(3-Benzoylphenyl)Propionic Acid); Ketoprofen Glucuronide; D-lactate; L-lactate; Lactulose; Lactose; L-leucine; Losartan-E3174/ losartan-M6; Losartan; Losartan-N1-glucuronide; Losartan-M4 (glucuronide derivative); Losartan-N2-glucuronide / Losartan-M7; L-lysine; L-malate; Maltose; Maltohexaose; maltotriose; D-Mannose; D-Mannose 6-phosphate; mannotriose (beta-1,4); Midazolam; Midazolam Glucuronide; Midazolam-Glucuronide; Melibiose; methanol; D-Methionine; L-methionine; L-methionyl-L-alanine; L-methionine-R-sulfoxide; L-Methionine Sulfoxide; magnesium; Misonidazole; Misonidazole Glucuronide; Mn2+; D-Mannitol; 3-(n-Morpholino)Propanesulfonic Acid; Menaquinone 7; Menaquinone 8; Morphine; Morphine 3-Glucuronide; Morphine 6-Glucuronide; methanesulfonate; Metronidazole; Metronidazole Beta-D-Glucuronide; Sodium; Nicotinate; Nicotinamide; Nitrosochloramphenicol; Ammonium; NMN; Nitrite; Nitrate; Nisoldipine (M5); Nisoldipine (M5) Glucuronide; Norverapamil; Norverapamil Glucuronide; Nitrazepam, Benzalin, Neozepam; O2; octadecanoate (n-C18:0); O-Desmethylepigalantamine; O-Desmethylepigalantamine Glucuronide; O-Desmethylgalantamine; O-Desmethylgalantamine Glucuronide; Etravarine Monohydroxylated (M1, M2, M3); Etravarine Monohydroxylated Glucuronide (M7); P-Hydroxyphenobarbital; Phenobarbital O-Glucuronide; Ornithine; oxalate(2-); phenylacetate; Lead; p-Cresol; L-phenylalanine; Protoheme; p-hydroxyphenylpropionic acid; 3-(3-Hydroxyphenyl)Propionate Glucuronide; Phenacetin Glucuronide; hydrogenphosphate; Pimelate; (R)-Pantothenate; Propionate; Diphosphate; Phenylpropanoate; L-proline; Probenecid; Probenecid Acyl Beta-D-Glucuronide; Prontosil; Prontosil Glucuronide; Propranolol; Propranolol Glucuronide; Paroxetine Mi; Paroxetine Mii; Paroxetine Mii Glucuronide; Paroxetine Mi Glucuronide; Putrescine; pitavastatin; pitavastatin-glucuronide; pravastatin; pravastatin glucuronide; Pyridoxamine; Pyridoxal; Pyridoxine.
Boundary reactions, extracellular space, both ways: R406; Lactam N-Glucuronide Of R406; R529; Glucuronide R529; R788 (Fostamatinib); Regorafenib; regorafenib-N-ß-glucuronide; Repaglinide; Repaglinide Acyl-Beta-D-Glucuronide; D-ribose; Riboflavin; L-Rhamnose; SKF 104557 (N-Despropyl Ropinirole); SKF 104557 Carbamyl Glucuronide; SKF 96990; SKF 96990 Glucuronide; Hydroxy Ropinirole; SKF 89124 Glucuronide; rosuvastatin; rosuvastatin-glucuronide; Salicin; Sb-611855 (Intermediate Of M3); Sb_Y (Intermediate Of M4); D-glucitol; SCH 488128; SCH 57871; SCH 57871 Glucuronide; selenate; selenite; D-serine; L-serine; Nw 1689 (N-Dealkylated Safinamide); Nw 1689 Acyl Glucuronide; Sulfathiazole; Sulfathiazole Glucuronide; Siroheme; simvastatin-acyl-glucuronide; 2-Sulfamoylacetylphenol; 2-Sulfamoylacetylphenol Glucuronide; simvastatin dihydroxy acid form; SN-38; SN38 glucuronide; sulfate; Spermidine; Sulfinpyrazone; Sulfinpyrazone Glucuronide; Sulfinpyrazone Sulfone; Sulfinpyrazone Sulfone Glucuronide; Sitagliptin; Sitagliptin M3 (Ether Glucuronide Conjugate Of A Hydroxylated Derivative); Sitagliptin M4 (N-Carbomyl Glucuronide Conjugate); Stachyose; Succinate; Sucrose; sulfoacetate; D-Tagaturonate; N-(2-Methyl-3-Chlorophenyl)-Anthranilic Acid; Taurine; taurocholate; taurochenodeoxycholate; Taurodeoxycholic acid; Troglitazone; Troglitazone Glucuronide; 5,6,7,8-Tetrahydrofolate; Thiamin; L-threonine; thiomethyl-sulphoxide-conjugate-acetaminophen; Thymidine; Tolfenamic Acid; Tolfenamic Acid 1A; Tolfenamic Acid 1B; Tolfenamic Acid 1X; Tolfenamic Acid 2; Tolfenamic Acid 2A; Tolfenamic Acid 3; Tolfenamic Acid 4; N-(2-Hydroxymethyl-3-Chlorophenyl)-Anthranilic Acid; N-(2-Hydroxymethyl-3-Chloro-4-Hydroxyphenyl)-Anthranilic Acid; N-(2-Formyl-3-Chlorophenyl) Anthranilic Acid; N-(2-Methyl-3- Chloro-4-Hydroxyphenyl)-Anthranilic Acid; Tolfenamic Acid M4A; N-(2-Methyl-3-Chloro-5-Hydroxyphenyl)-Anthranilic Acid; Tolfenamic Acid M5A; Tolfenamic Acid M5B; N-(2-Carboxy-3-Chlorophenyl)-Anthranilic Acid; N-(2-Methyl-3-Chloro-4-Metoxyphenyl)-Anthranilic Acid; Telmisartan; Telmisartan Glucuronide; trimethylamine; thiomethyl-conjugate-acetaminophen; Trimethylamine N-oxide; Tolcapone; Tolcapone N-Acetyl Amino Metabolite; Tolcapone N-Acetyl Amino Glucuronide; Tolcapone Amine Derivative; Tolcapone Amine Glucuronide; Tolcapone 3-Beta-D-Glucuronide; Tempol 1-O-Glucuronide And 4-O-Glucoside; Tempol 4-O-Glucoside; Tempol 4-O-Glucuronide; Tempol Hydroxylamine; Trehalose; L-tryptophan; thiomethyl-sulphoxide-acetaminophen-glucuronide; thiosulfate(2-); tetradecanoate (n-C14:0); L-tyrosine; uracil; Uridine; L-valine; Xanthine; xanthosine; aldehydo-D-xylose; Zinc.

Genes: WP_000059111.1, A1SU_RS03225, A1SU_RS02695, A1SU_RS11085, WP_001281242.1, A1SU_RS16790, WP_016239518.1, A1SU_RS15735, A1SU_RS06505, A1SU_RS20905, A1SU_RS19895, A1SU_RS06555, WP_000918827.1, A1SU_RS06335, A1SU_RS03230, A1SU_RS19200, A1SU_RS02110, A1SU_RS01145, WP_000072067.1, A1SU_RS03240, A1SU_RS10025, A1SU_RS21350, A1SU_RS05235, A1SU_RS05195, A1SU_RS05225, A1SU_RS21425, A1SU_RS05200, A1SU_RS05015, A1SU_RS05155, A1SU_RS00795, A1SU_RS07460, A1SU_RS05230, A1SU_RS13590, A1SU_RS05135, A1SU_RS05190, A1SU_RS00435, A1SU_RS03950, A1SU_RS05120, A1SU_RS05130, A1SU_RS13585, A1SU_RS05010, A1SU_RS12850, A1SU_RS13600, A1SU_RS19190, A1SU_RS02105, A1SU_RS20670, A1SU_RS19620, A1SU_RS17600, A1SU_RS03220, A1SU_RS22125, A1SU_RS03945, A1SU_RS08730, A1SU_RS00420, A1SU_RS09105, A1SU_RS01510, A1SU_RS05530, A1SU_RS13985, A1SU_RS05245, A1SU_RS00155, A1SU_RS01520, WP_000004473.1, A1SU_RS05280, A1SU_RS11665, A1SU_RS09540, A1SU_RS03550, A1SU_RS12745, A1SU_RS17790, A1SU_RS05110, A1SU_RS16840, A1SU_RS21330, A1SU_RS05855, A1SU_RS00425, A1SU_RS05160, A1SU_RS05180, A1SU_RS05210, A1SU_RS05205, A1SU_RS09090, A1SU_RS01515, A1SU_RS05185, A1SU_RS04800, A1SU_RS05150, A1SU_RS22115, A1SU_RS13605, A1SU_RS05115, A1SU_RS13595, A1SU_RS20675, A1SU_RS05220, A1SU_RS05140, A1SU_RS05125, A1SU_RS03555, A1SU_RS05750, A1SU_RS06340, A1SU_RS05535, A1SU_RS10095, A1SU_RS05755, A1SU_RS05165, A1SU_RS05175, A1SU_RS05170, A1SU_RS05145, A1SU_RS01500, A1SU_RS09275, WP_000437375.1, A1SU_RS06330, A1SU_RS01505, A1SU_RS03215, WP_000239730.1, A1SU_RS05835, WP_001031057.1, A1SU_RS05240, A1SU_RS10385, A1SU_RS06385, A1SU_RS09100